Metabolic pathways - Alteromonas naphthalenivorans (part 4 of 8)
KEGG pathway alt01100
Organism: Alteromonas naphthalenivorans (Prokaryotes > Bacteria > other Gammaproteobacteria > Alteromonas)
Genes are placed on KEGG's reference pathway by orthology. The organism may not use every step.

[Proline degradation, proline => glutamate (module M00970, complete in this genome)]
(1) L-Proline <=> (S)-1-Pyrroline-5-carboxylate. L-Proline + Quinone <=> (S)-1-Pyrroline-5-carboxylate + Hydroquinone (R01253, EC 1.5.5.2). Catalysed by RHH-type transcriptional regulator, proline utilization regulon repressor / proline dehydrogenase / delta 1-pyrroline-5-carboxylate dehydrogenase: ambt_15460.
(2) (S)-1-Pyrroline-5-carboxylate <=> L-Glutamate 5-semialdehyde. L-Glutamate 5-semialdehyde <=> (S)-1-Pyrroline-5-carboxylate + H2O (R03314). Non-enzymatic.
(3) L-Glutamate 5-semialdehyde <=> L-Glutamate. L-Glutamate 5-semialdehyde + NADP+ + H2O <=> L-Glutamate + NADPH + H+ (R13148, EC 1.2.1.88). Catalysed by RHH-type transcriptional regulator, proline utilization regulon repressor / proline dehydrogenase / delta 1-pyrroline-5-carboxylate dehydrogenase: ambt_15460.

[UDP-GlcA/GalA biosynthesis, UDP-Glc => UDP-GlcA => UDP-GalA (module M00999, complete in this genome)]
(1) UDP-glucose <=> UDP-glucuronate. UDP-glucose + H2O + 2 NAD+ <=> UDP-glucuronate + 2 NADH + 2 H+ (R00286, EC 1.1.1.22). Catalysed by UDPglucose 6-dehydrogenase: ambt_18865.
(2) UDP-glucuronate <=> UDP-D-galacturonate (R01385, EC 5.1.3.6). Catalysed by UDP-glucuronate 4-epimerase: ambt_03705.

[Reductive pentose phosphate cycle (Calvin cycle) (module M00165, partly present)]
(1) CO2 + D-Ribulose 1,5-bisphosphate <=> 3-Phospho-D-glycerate. Reaction R00024. No gene is listed for this step.
(2) 3-Phospho-D-glycerate <=> 3-Phospho-D-glyceroyl phosphate. Reaction R01512 (ambt_14390), as in step 7 of module M00001.
(3) 3-Phospho-D-glyceroyl phosphate <=> D-Glyceraldehyde 3-phosphate. Reaction R01061 (ambt_05845, ambt_05880), as in step 6 of module M00001.
(4) D-Glyceraldehyde 3-phosphate <=> Glycerone phosphate. Reaction R01015 (ambt_09475), as in step 5 of module M00001.
(5) D-Glyceraldehyde 3-phosphate + Glycerone phosphate <=> D-Fructose 1,6-bisphosphate. Reaction R01068 (ambt_14385), as in step 4 of module M00001.
(6) D-Fructose 1,6-bisphosphate <=> D-Fructose 6-phosphate. Reaction R00762 (ambt_17435), as in step 8 of module M00003.
(7) D-Fructose 6-phosphate + D-Glyceraldehyde 3-phosphate <=> D-Erythrose 4-phosphate + D-Xylulose 5-phosphate. Reaction R01067 (ambt_14400), as in step 8 of module M00004.
(8) D-Erythrose 4-phosphate + Glycerone phosphate <=> Sedoheptulose 1,7-bisphosphate. Sedoheptulose 1,7-bisphosphate <=> Glycerone phosphate + D-Erythrose 4-phosphate (R01829, EC 4.1.2.13). Catalysed by fructose-bisphosphate aldolase, class I: ambt_14385.
(9) From the product of step 7: D-Erythrose 4-phosphate + D-Fructose 6-phosphate <=> Sedoheptulose 7-phosphate + D-Glyceraldehyde 3-phosphate. Reaction R08575 (ambt_01980), as in step 7 of module M00004.
(10) From the product of step 8: Sedoheptulose 1,7-bisphosphate <=> Sedoheptulose 7-phosphate. Reaction R01845. No gene is listed for this step.
(11) Sedoheptulose 7-phosphate + D-Glyceraldehyde 3-phosphate <=> D-Ribose 5-phosphate + D-Xylulose 5-phosphate. Reaction R01641 (ambt_14400), as in step 6 of module M00004.
(12) D-Ribose 5-phosphate <=> D-Ribulose 5-phosphate. Reaction R01056 (ambt_02390), as in step 5 of module M00004.
(13) From the product of step 11: D-Xylulose 5-phosphate <=> D-Ribulose 5-phosphate. Reaction R01529 (ambt_16220), as in step 4 of module M00004.
(14) D-Ribulose 5-phosphate <=> D-Ribulose 1,5-bisphosphate. ATP + D-Ribulose 5-phosphate <=> ADP + D-Ribulose 1,5-bisphosphate (R01523, EC 2.7.1.19). Catalysed by phosphoribulokinase: ambt_21210.

[KDO2-lipid A biosynthesis, Raetz pathway, LpxL-LpxM type (module M00060, partly present)]
(1) UDP-N-acetyl-alpha-D-glucosamine <=> UDP-3-O-(3-hydroxytetradecanoyl)-N-acetylglucosamine. (3R)-3-Hydroxytetradecanoyl-[acyl-carrier protein] + UDP-N-acetyl-alpha-D-glucosamine <=> Acyl-carrier protein + UDP-3-O-(3-hydroxytetradecanoyl)-N-acetylglucosamine (R04567, EC 2.3.1.129). Catalysed by UDP-N-acetylglucosamine acyltransferase: ambt_13650.
(2) UDP-3-O-(3-hydroxytetradecanoyl)-N-acetylglucosamine <=> UDP-3-O-(3-hydroxytetradecanoyl)-D-glucosamine. UDP-3-O-(3-hydroxytetradecanoyl)-N-acetylglucosamine + H2O <=> UDP-3-O-(3-hydroxytetradecanoyl)-D-glucosamine + Acetate (R04587, EC 3.5.1.108). Catalysed by UDP-3-O-[3-hydroxymyristoyl] N-acetylglucosamine deacetylase: lpxC (ambt_02235).
(3) UDP-3-O-(3-hydroxytetradecanoyl)-D-glucosamine <=> UDP-2,3-bis(3-hydroxytetradecanoyl)glucosamine. UDP-3-O-(3-hydroxytetradecanoyl)-D-glucosamine + (3R)-3-Hydroxytetradecanoyl-[acyl-carrier protein] <=> UDP-2,3-bis(3-hydroxytetradecanoyl)glucosamine + Acyl-carrier protein (R04550, EC 2.3.1.191). Catalysed by UDP-3-O-[3-hydroxymyristoyl] glucosamine N-acyltransferase: ambt_04340.
(4) UDP-2,3-bis(3-hydroxytetradecanoyl)glucosamine <=> Lipid X. UDP-2,3-bis(3-hydroxytetradecanoyl)glucosamine + H2O <=> UMP + Lipid X (R04549, EC 3.6.1.54). Catalysed by UDP-2,3-diacylglucosamine hydrolase: ambt_05185.
(5) UDP-2,3-bis(3-hydroxytetradecanoyl)glucosamine + Lipid X <=> Lipid A disaccharide. UDP-2,3-bis(3-hydroxytetradecanoyl)glucosamine + Lipid X <=> UDP + Lipid A disaccharide (R04606, EC 2.4.1.182). Catalysed by lipid-A-disaccharide synthase: ambt_13645.
(6) Lipid A disaccharide <=> 2,3,2'3'-Tetrakis(3-hydroxytetradecanoyl)-D-glucosaminyl-1,6-beta-D-glucosamine 1,4'-bisphosphate. ATP + Lipid A disaccharide <=> ADP + 2,3,2'3'-Tetrakis(3-hydroxytetradecanoyl)-D-glucosaminyl-1,6-beta-D-glucosamine 1,4'-bisphosphate (R04657, EC 2.7.1.130). Catalysed by tetraacyldisaccharide 4'-kinase: ambt_07490.
(7) 2,3,2'3'-Tetrakis(3-hydroxytetradecanoyl)-D-glucosaminyl-1,6-beta-D-glucosamine 1,4'-bisphosphate <=> 3-Deoxy-D-manno-octulosonyl-lipid IV(A). 2,3,2'3'-Tetrakis(3-hydroxytetradecanoyl)-D-glucosaminyl-1,6-beta-D-glucosamine 1,4'-bisphosphate + CMP-3-deoxy-D-manno-octulosonate <=> 3-Deoxy-D-manno-octulosonyl-lipid IV(A) + CMP (R04658, EC 2.4.99.12). Catalysed by 3-deoxy-D-manno-octulosonic-acid transferase: ambt_16480.
(8) 3-Deoxy-D-manno-octulosonyl-lipid IV(A) <=> KDO2-lipid IVA. 3-Deoxy-D-manno-octulosonyl-lipid IV(A) + CMP-3-deoxy-D-manno-octulosonate <=> KDO2-lipid IVA + CMP (R05074, EC 2.4.99.13). Catalysed by 3-deoxy-D-manno-octulosonic-acid transferase: ambt_16480.
(9) KDO2-lipid IVA <=> Lauroyl-KDO2-lipid IV(A). Dodecanoyl-[acyl-carrier protein] + KDO2-lipid IVA <=> Lauroyl-KDO2-lipid IV(A) + Acyl-carrier protein (R05146, EC 2.3.1.241). Catalysed by Kdo2-lipid IVA lauroyltransferase/acyltransferase: ambt_03515, ambt_21275.
(10) Lauroyl-KDO2-lipid IV(A) <=> KDO2-lipid A. Reaction R05075. No gene is listed for this step.

[Methionine biosynthesis, aspartate => homoserine => methionine (module M00017, partly present)]
(1) L-Aspartate <=> 4-Phospho-L-aspartate. Reaction R00480 (ambt_14820, thrA), as in step 1 of module M00016.
(2) 4-Phospho-L-aspartate <=> L-Aspartate 4-semialdehyde. Reaction R02291 (ambt_05050, ambt_11965), as in step 2 of module M00016.
(3) L-Aspartate 4-semialdehyde <=> L-Homoserine. Reaction R01773 (thrA), as in step 3 of module M00018. Alternatively: Reaction R01775 (thrA), as in step 3 of module M00018.
(4) L-Homoserine <=> O-Succinyl-L-homoserine. Succinyl-CoA + L-Homoserine <=> CoA + O-Succinyl-L-homoserine (R01777, EC 2.3.1.46). Catalysed by homoserine O-acetyltransferase/O-succinyltransferase: ambt_11545; homoserine O-succinyltransferase/O-acetyltransferase: ambt_13160.
(5) O-Succinyl-L-homoserine <=> L-Cystathionine. Reaction R03260. No gene is listed for this step.
(6) From the product of step 3: L-Homoserine <=> O-Phospho-L-homoserine. Reaction R01771 (ambt_01955), as in step 4 of module M00018.
(7) O-Phospho-L-homoserine <=> L-Cystathionine. Reaction R13363. No gene is listed for this step.
(8) L-Cystathionine <=> L-Homocysteine. L-Cystathionine + H2O <=> L-Homocysteine + Ammonia + Pyruvate (R01286, EC 4.4.1.13). Catalysed by cysteine-S-conjugate beta-lyase: ambt_01500, ambt_08350.
(9) L-Homocysteine <=> L-Methionine. 5-Methyltetrahydrofolate + L-Homocysteine <=> Tetrahydrofolate + L-Methionine (R00946, EC 2.1.1.13). Catalysed by 5-methyltetrahydrofolate--homocysteine methyltransferase: ambt_13150. Alternatively: 5-Methyltetrahydropteroyltri-L-glutamate + L-Homocysteine <=> Tetrahydropteroyltri-L-glutamate + L-Methionine (R04405, EC 2.1.1.14). Catalysed by 5-methyltetrahydropteroyltriglutamate--homocysteine methyltransferase: ambt_09350.

[Reductive citrate cycle (Arnon-Buchanan cycle) (module M00173, partly present)]
(1) Acetyl-CoA <=> Pyruvate. Reaction R01196 or R10866. No gene is listed for this step.
(2) Pyruvate <=> Phosphoenolpyruvate. ATP + Pyruvate + H2O <=> AMP + Phosphoenolpyruvate + Orthophosphate (R00199, EC 2.7.9.2). Catalysed by pyruvate, water dikinase: ambt_09865.
(3) Phosphoenolpyruvate <=> Oxaloacetate. Orthophosphate + Oxaloacetate <=> H2O + Phosphoenolpyruvate + CO2 (R00345, EC 4.1.1.31). Catalysed by phosphoenolpyruvate carboxylase: ambt_00430.
(4) Oxaloacetate <=> (S)-Malate. Reaction R00342 (ambt_00415), as in step 10 of module M00009.
(5) (S)-Malate <=> Fumarate. Reaction R01082 (ambt_07950, ambt_01545), as in step 9 of module M00009.
(6) Fumarate <=> Succinate. Reaction R02164 (sdhA, ambt_07570, ambt_07555, ambt_07560), as in step 8 of module M00009.
(7) Succinate <=> Succinyl-CoA. Reaction R00405 (ambt_07590, ambt_07585), as in step 7 of module M00009.
(8) Succinyl-CoA <=> 2-Oxoglutarate. Reaction R01197. No gene is listed for this step.
(9) 2-Oxoglutarate <=> Isocitrate. Reaction R00267 (ambt_09670), as in step 3 of module M00009.
(10) Isocitrate <=> cis-Aconitate. Reaction R01900 (ambt_16560, ambt_14830, ambt_14840), as in step 2 of module M00009.
(11) cis-Aconitate <=> Citrate. Reaction R01325 (ambt_16560, ambt_14830, ambt_14840), as in step 2 of module M00009.
(12) Citrate <=> (3S)-Citryl-CoA. Reaction R01322. No gene is listed for this step.
(13) (3S)-Citryl-CoA <=> Oxaloacetate + Acetyl-CoA. Reaction R00354. No gene is listed for this step.

[C5 isoprenoid biosynthesis, non-mevalonate pathway (module M00096, partly present)]
(1) D-Glyceraldehyde 3-phosphate + Pyruvate <=> 1-Deoxy-D-xylulose 5-phosphate. Pyruvate + D-Glyceraldehyde 3-phosphate <=> 1-Deoxy-D-xylulose 5-phosphate + CO2 (R05636, EC 2.2.1.7). Catalysed by 1-deoxy-D-xylulose-5-phosphate synthase: ambt_04390.
(2) 1-Deoxy-D-xylulose 5-phosphate <=> 2-C-Methyl-D-erythritol 4-phosphate. 2-C-Methyl-D-erythritol 4-phosphate + NADP+ <=> 1-Deoxy-D-xylulose 5-phosphate + NADPH + H+ (R05688, EC 1.1.1.267). Catalysed by 1-deoxy-D-xylulose-5-phosphate reductoisomerase: ambt_13675.
(3) 2-C-Methyl-D-erythritol 4-phosphate <=> 4-(Cytidine 5'-diphospho)-2-C-methyl-D-erythritol. 2-C-Methyl-D-erythritol 4-phosphate + CTP <=> 4-(Cytidine 5'-diphospho)-2-C-methyl-D-erythritol + Diphosphate (R05633, EC 2.7.7.60). Catalysed by 2-C-methyl-D-erythritol 4-phosphate cytidylyltransferase: ambt_15480.
(4) 4-(Cytidine 5'-diphospho)-2-C-methyl-D-erythritol <=> 2-Phospho-4-(cytidine 5'-diphospho)-2-C-methyl-D-erythritol. 4-(Cytidine 5'-diphospho)-2-C-methyl-D-erythritol + ATP <=> 2-Phospho-4-(cytidine 5'-diphospho)-2-C-methyl-D-erythritol + ADP (R05634, EC 2.7.1.148). Catalysed by 4-diphosphocytidyl-2-C-methyl-D-erythritol kinase: ipk (ambt_11175).
(5) 2-Phospho-4-(cytidine 5'-diphospho)-2-C-methyl-D-erythritol <=> 2-C-Methyl-D-erythritol 2,4-cyclodiphosphate. 2-Phospho-4-(cytidine 5'-diphospho)-2-C-methyl-D-erythritol <=> 2-C-Methyl-D-erythritol 2,4-cyclodiphosphate + CMP (R05637, EC 4.6.1.12). Catalysed by 2-C-methyl-D-erythritol 2,4-cyclodiphosphate synthase: ispF (ambt_15485).
(6) 2-C-Methyl-D-erythritol 2,4-cyclodiphosphate <=> 1-Hydroxy-2-methyl-2-butenyl 4-diphosphate. 2-C-Methyl-D-erythritol 2,4-cyclodiphosphate + 2 Reduced ferredoxin <=> 1-Hydroxy-2-methyl-2-butenyl 4-diphosphate + H2O + 2 Oxidized ferredoxin (R08689, EC 1.17.7.1). Catalysed by (E)-4-hydroxy-3-methylbut-2-enyl-diphosphate synthase: ambt_03970. Alternatively: 1-Hydroxy-2-methyl-2-butenyl 4-diphosphate + H2O + Oxidized flavodoxin <=> 2-C-Methyl-D-erythritol 2,4-cyclodiphosphate + Reduced flavodoxin (R10859, EC 1.17.7.3). Catalysed by (E)-4-hydroxy-3-methylbut-2-enyl-diphosphate synthase: ambt_03970.
(7) 1-Hydroxy-2-methyl-2-butenyl 4-diphosphate <=> Isopentenyl diphosphate. 1-Hydroxy-2-methyl-2-butenyl 4-diphosphate + 2 Reduced ferredoxin + 2 H+ <=> Isopentenyl diphosphate + 2 Oxidized ferredoxin + H2O (R05884, EC 1.17.7.4). Catalysed by 4-hydroxy-3-methylbut-2-en-1-yl diphosphate reductase: ambt_04155.
(8) Isopentenyl diphosphate <=> Dimethylallyl diphosphate. Reaction R01123. No gene is listed for this step.

[Photorespiration (module M00532, partly present)]
(1) D-Ribulose 1,5-bisphosphate <=> 2-Phosphoglycolate + 3-Phospho-D-glycerate. Reaction R03140. No gene is listed for this step.
(2) 2-Phosphoglycolate <=> Glycolate. 2-Phosphoglycolate + H2O <=> Glycolate + Orthophosphate (R01334, EC 3.1.3.18). Catalysed by phosphoglycolate phosphatase: ambt_10020.
(3) Glycolate + Oxygen <=> Glyoxylate + Hydrogen peroxide. Reaction R00475. No gene is listed for this step.
(4) Hydrogen peroxide => Oxygen. 2 Hydrogen peroxide <=> Oxygen + 2 H2O (R00009, EC 1.11.1.6). Catalysed by catalase: ambt_00230, ambt_00245, ambt_05475, ambt_11955.
(5) From the product of step 3: Glyoxylate + L-Glutamate <=> 2-Oxoglutarate + Glycine. Glycine + 2-Oxoglutarate <=> Glyoxylate + L-Glutamate (R00372, EC 2.6.1.44). Catalysed by alanine-glyoxylate transaminase / serine-glyoxylate transaminase / serine-pyruvate transaminase: ambt_08000.
Alternative to step 5: Glyoxylate <=> Glycine. L-Alanine + Glyoxylate <=> Pyruvate + Glycine (R00369, EC 2.6.1.44). Catalysed by alanine-glyoxylate transaminase / serine-glyoxylate transaminase / serine-pyruvate transaminase: ambt_08000.
(6) Glycine <=> L-Serine. 5,10-Methylenetetrahydrofolate + Glycine + H2O <=> Tetrahydrofolate + L-Serine (R00945, EC 2.1.2.1). Catalysed by glycine hydroxymethyltransferase: glyA (ambt_04345).
(7) L-Serine + Glyoxylate <=> Hydroxypyruvate + Glycine (R00588, EC 2.6.1.45). Catalysed by alanine-glyoxylate transaminase / serine-glyoxylate transaminase / serine-pyruvate transaminase: ambt_08000.
(8) Hydroxypyruvate <=> D-Glycerate. D-Glycerate + NAD+ <=> Hydroxypyruvate + NADH + H+ (R01388, EC 1.1.1.29). Catalysed by glycerate dehydrogenase: ambt_21845.
(9) D-Glycerate <=> 3-Phospho-D-glycerate. ATP + D-Glycerate <=> ADP + 3-Phospho-D-glycerate (R01514, EC 2.7.1.31). Catalysed by D-glycerate 3-kinase: ambt_08950.
(10) From the product of step 7: Glycine <=> Ammonia. Reaction R01221 (ambt_02470, ambt_02325, gcvT, ambt_02465), as in step 4 of module M00621.

[Pimeloyl-ACP biosynthesis, BioC-BioH pathway, malonyl-ACP => pimeloyl-ACP (module M00572, partly present)]
(1) Malonyl-[acyl-carrier protein] <=> Malonyl-[acp] methyl ester. S-Adenosyl-L-methionine + Malonyl-[acyl-carrier protein] <=> S-Adenosyl-L-homocysteine + Malonyl-[acp] methyl ester (R09543, EC 2.1.1.197). Catalysed by malonyl-CoA O-methyltransferase: ambt_11825.
(2) Malonyl-[acp] methyl ester <=> 3-Ketoglutaryl-[acp] methyl ester. Malonyl-[acp] methyl ester + Malonyl-[acyl-carrier protein] <=> 3-Ketoglutaryl-[acp] methyl ester + CO2 + Acyl-carrier protein (R10115, EC 2.3.1.179, 2.3.1.41). Catalysed by 3-oxoacyl-[acyl-carrier-protein] synthase I: ambt_05030; 3-oxoacyl-[acyl-carrier-protein] synthase II: ambt_09975.
(3) 3-Ketoglutaryl-[acp] methyl ester <=> 3-Hydroxyglutaryl-[acp] methyl ester. 3-Ketoglutaryl-[acp] methyl ester + NADPH + H+ <=> 3-Hydroxyglutaryl-[acp] methyl ester + NADP+ (R10116, EC 1.1.1.100). Catalysed by 3-oxoacyl-[acyl-carrier protein] reductase: ambt_03340, ambt_09825, ambt_09985, ambt_13360.
(4) 3-Hydroxyglutaryl-[acp] methyl ester <=> Enoylglutaryl-[acp] methyl ester. 3-Hydroxyglutaryl-[acp] methyl ester <=> Enoylglutaryl-[acp] methyl ester + H2O (R10117, EC 4.2.1.59). Catalysed by 3-hydroxyacyl-[acyl-carrier-protein] dehydratase: fabZ.
(5) Enoylglutaryl-[acp] methyl ester <=> Glutaryl-[acp] methyl ester. Reaction R10118. No gene is listed for this step.
(6) Glutaryl-[acp] methyl ester <=> 3-Ketopimeloyl-[acp] methyl ester. Glutaryl-[acp] methyl ester + Malonyl-[acyl-carrier protein] <=> 3-Ketopimeloyl-[acp] methyl ester + CO2 + Acyl-carrier protein (R10119, EC 2.3.1.179, 2.3.1.41). Catalysed by 3-oxoacyl-[acyl-carrier-protein] synthase I: ambt_05030; 3-oxoacyl-[acyl-carrier-protein] synthase II: ambt_09975.
(7) 3-Ketopimeloyl-[acp] methyl ester <=> 3-Hydroxypimeloyl-[acp] methyl ester. 3-Ketopimeloyl-[acp] methyl ester + NADPH + H+ <=> 3-Hydroxypimeloyl-[acp] methyl ester + NADP+ (R10120, EC 1.1.1.100). Catalysed by 3-oxoacyl-[acyl-carrier protein] reductase: ambt_03340, ambt_09825, ambt_09985, ambt_13360.
(8) 3-Hydroxypimeloyl-[acp] methyl ester <=> Enoylpimeloyl-[acp] methyl ester. 3-Hydroxypimeloyl-[acp] methyl ester <=> Enoylpimeloyl-[acp] methyl ester + H2O (R10121, EC 4.2.1.59). Catalysed by 3-hydroxyacyl-[acyl-carrier-protein] dehydratase: fabZ.
(9) Enoylpimeloyl-[acp] methyl ester <=> Pimeloyl-[acyl-carrier protein] methyl ester. Reaction R10122. No gene is listed for this step.
(10) Pimeloyl-[acyl-carrier protein] methyl ester <=> Pimeloyl-[acyl-carrier protein]. Pimeloyl-[acyl-carrier protein] methyl ester + H2O <=> Pimeloyl-[acyl-carrier protein] + Methanol (R09725, EC 3.1.1.85). Catalysed by pimeloyl-[acyl-carrier protein] methyl ester esterase: ambt_21640.

[Thiamine biosynthesis, prokaryotes, AIR (+ DXP/tyrosine) => TMP/TPP (module M00127, partly present)]
(1) Sulfur-carrier protein <=> Adenylyl-[sulfur-carrier protein]. Sulfur-carrier protein + ATP <=> Adenylyl-[sulfur-carrier protein] + Diphosphate (R07459, EC 2.7.7.73). Catalysed by sulfur carrier protein ThiS adenylyltransferase: ambt_18455.
(2) Adenylyl-[sulfur-carrier protein] <=> Thiocarboxy-[sulfur-carrier protein]. Reaction R07461. No gene is listed for this step.
(3) New starting compound: L-Tyrosine <=> Iminoglycine. L-Tyrosine + S-Adenosyl-L-methionine + Reduced acceptor <=> Iminoglycine + 4-Cresol + 5'-Deoxyadenosine + L-Methionine + Acceptor (R10246, EC 4.1.99.19). Catalysed by 2-iminoacetate synthase: ambt_18470.
(4) 1-Deoxy-D-xylulose 5-phosphate + Iminoglycine + Thiocarboxy-[sulfur-carrier protein] <=> 2-[(2R,5Z)-2-Carboxy-4-methylthiazol-5(2H)-ylidene]ethyl phosphate. 1-Deoxy-D-xylulose 5-phosphate + Iminoglycine + Thiocarboxy-[sulfur-carrier protein] <=> 2-[(2R,5Z)-2-Carboxy-4-methylthiazol-5(2H)-ylidene]ethyl phosphate + Sulfur-carrier protein + 2 H2O (R10247, EC 2.8.1.10). Catalysed by thiazole synthase: ambt_18465.
(5) 2-[(2R,5Z)-2-Carboxy-4-methylthiazol-5(2H)-ylidene]ethyl phosphate <=> 2-(2-Carboxy-4-methylthiazol-5-yl)ethyl phosphate. Reaction R09977. No gene is listed for this step.
(6) New starting compound: Aminoimidazole ribotide <=> 4-Amino-2-methyl-5-(phosphooxymethyl)pyrimidine. Aminoimidazole ribotide + S-Adenosyl-L-methionine <=> 4-Amino-2-methyl-5-(phosphooxymethyl)pyrimidine + 5'-Deoxyadenosine + L-Methionine + Formate + CO (R03472, EC 4.1.99.17). Catalysed by phosphomethylpyrimidine synthase: ambt_18445.
(7) 4-Amino-2-methyl-5-(phosphooxymethyl)pyrimidine <=> 4-Amino-5-hydroxymethyl-2-methylpyrimidine diphosphate. ATP + 4-Amino-2-methyl-5-(phosphooxymethyl)pyrimidine <=> ADP + 4-Amino-5-hydroxymethyl-2-methylpyrimidine diphosphate (R04509, EC 2.7.4.7). Catalysed by hydroxymethylpyrimidine kinase / phosphomethylpyrimidine kinase / thiamine-phosphate diphosphorylase: ambt_18450.
(8) 4-Amino-5-hydroxymethyl-2-methylpyrimidine diphosphate + 2-(2-Carboxy-4-methylthiazol-5-yl)ethyl phosphate <=> Thiamin monophosphate. 4-Amino-5-hydroxymethyl-2-methylpyrimidine diphosphate + 2-(2-Carboxy-4-methylthiazol-5-yl)ethyl phosphate <=> Thiamin monophosphate + Diphosphate + CO2 (R10712, EC 2.5.1.3). Catalysed by hydroxymethylpyrimidine kinase / phosphomethylpyrimidine kinase / thiamine-phosphate diphosphorylase: ambt_18450.
(9) Thiamin monophosphate <=> Thiamin diphosphate. ATP + Thiamin monophosphate <=> ADP + Thiamin diphosphate (R00617, EC 2.7.4.16). Catalysed by thiamine-monophosphate kinase: ambt_04380.

[PreQ1 biosynthesis, GTP => 7-Aminomethyl-7-deazaguanine (module M00988, partly present)]
(1) GTP <=> Formamidopyrimidine nucleoside triphosphate. Reaction R00428 (ambt_19735), as in step 1 of module M00126.
(2) Formamidopyrimidine nucleoside triphosphate <=> 2,5-Diaminopyrimidine nucleoside triphosphate. Reaction R05046 (ambt_19735), as in step 2 of module M00126.
(3) 2,5-Diaminopyrimidine nucleoside triphosphate <=> 2,5-Diamino-6-(5'-triphosphoryl-3',4'-trihydroxy-2'-oxopentyl)-amino-4-oxopyrimidine. Reaction R05048 (ambt_19735), as in step 3 of module M00126.
(4) 2,5-Diamino-6-(5'-triphosphoryl-3',4'-trihydroxy-2'-oxopentyl)-amino-4-oxopyrimidine <=> 7,8-Dihydroneopterin 3'-triphosphate. Reaction R04639 (ambt_19735), as in step 4 of module M00126.
(5) 7,8-Dihydroneopterin 3'-triphosphate <=> 6-Carboxy-5,6,7,8-tetrahydropterin. Reaction R09959. No gene is listed for this step.
(6) 6-Carboxy-5,6,7,8-tetrahydropterin <=> 7-Carboxy-7-carbaguanine. 6-Carboxy-5,6,7,8-tetrahydropterin <=> 7-Carboxy-7-carbaguanine + Ammonia (R10002, EC 4.3.99.3). Catalysed by 7-carboxy-7-deazaguanine synthase: ambt_12475.
(7) 7-Carboxy-7-carbaguanine <=> 7-Cyano-7-carbaguanine. 2 ATP + Ammonia + 7-Carboxy-7-carbaguanine <=> 2 AMP + 2 Diphosphate + 7-Cyano-7-carbaguanine (R09978, EC 6.3.4.20). Catalysed by 7-cyano-7-deazaguanine synthase: ambt_12480.
(8) 7-Cyano-7-carbaguanine <=> 7-Aminomethyl-7-carbaguanine. 7-Aminomethyl-7-carbaguanine + 2 NADP+ <=> 7-Cyano-7-carbaguanine + 2 NADPH + 2 H+ (R07605, EC 1.7.1.13). Catalysed by 7-cyano-7-deazaguanine reductase: queF (ambt_13795).

[De novo pyrimidine biosynthesis, glutamine (+ PRPP) => UMP (module M00051, partly present)]
(1) L-Glutamine <=> Carbamoyl phosphate. 2 ATP + L-Glutamine + HCO3- + H2O <=> 2 ADP + Orthophosphate + L-Glutamate + Carbamoyl phosphate (R00575, EC 6.3.5.5). Catalysed by carbamoyl-phosphate synthase large subunit: carB (ambt_11470); carbamoyl-phosphate synthase small subunit: ambt_11475.
(2) Carbamoyl phosphate <=> N-Carbamoyl-L-aspartate. Carbamoyl phosphate + L-Aspartate <=> Orthophosphate + N-Carbamoyl-L-aspartate (R01397, EC 2.1.3.2). Catalysed by aspartate carbamoyltransferase catalytic subunit: ambt_16300.
(3) N-Carbamoyl-L-aspartate <=> (S)-Dihydroorotate. (S)-Dihydroorotate + H2O <=> N-Carbamoyl-L-aspartate (R01993, EC 3.5.2.3). Catalysed by dihydroorotase: ambt_19705.
(4) (S)-Dihydroorotate <=> Orotate. (S)-Dihydroorotate + Quinone <=> Orotate + Hydroquinone (R01868, EC 1.3.5.2). Catalysed by dihydroorotate dehydrogenase: ambt_08075.
(5) Orotate + 5-Phospho-alpha-D-ribose 1-diphosphate <=> Orotidine 5'-phosphate. Orotidine 5'-phosphate + Diphosphate <=> Orotate + 5-Phospho-alpha-D-ribose 1-diphosphate (R01870, EC 2.4.2.10). Catalysed by orotate phosphoribosyltransferase: pyrE (ambt_21935).
(6) Orotidine 5'-phosphate <=> UMP. Orotidine 5'-phosphate <=> UMP + CO2 (R00965, EC 4.1.1.23). Catalysed by orotidine-5'-phosphate decarboxylase: ambt_08485.

[F420 biosynthesis, archaea (module M00378, partly present)]
(1) 5-Amino-6-(1-D-ribitylamino)uracil <=> 5-Amino-5-(4-hydroxybenzyl)-6-(D-ribitylimino)-5,6-dihydrouracil. 5-Amino-6-(1-D-ribitylamino)uracil + L-Tyrosine + S-Adenosyl-L-methionine <=> 5-Amino-5-(4-hydroxybenzyl)-6-(D-ribitylimino)-5,6-dihydrouracil + Iminoglycine + L-Methionine + 5'-Deoxyadenosine (R12161, EC 2.5.1.147). Catalysed by FO synthase: cofG (ambt_18390), ambt_18395.
(2) 5-Amino-5-(4-hydroxybenzyl)-6-(D-ribitylimino)-5,6-dihydrouracil <=> 7,8-Didemethyl-8-hydroxy-5-deazariboflavin. 5-Amino-5-(4-hydroxybenzyl)-6-(D-ribitylimino)-5,6-dihydrouracil + S-Adenosyl-L-methionine <=> 7,8-Didemethyl-8-hydroxy-5-deazariboflavin + Ammonia + L-Methionine + 5'-Deoxyadenosine (R12162, EC 4.3.1.32). Catalysed by FO synthase: cofG, ambt_18395.
(3) New starting compound: (2S)-2-Phospholactate <=> (2S)-Lactyl-2-diphospho-5'-guanosine. (2S)-2-Phospholactate + GTP <=> (2S)-Lactyl-2-diphospho-5'-guanosine + Diphosphate (R09397, EC 2.7.7.68). Catalysed by 2-phospho-L-lactate/phosphoenolpyruvate guanylyltransferase: ambt_18405.
(4) (2S)-Lactyl-2-diphospho-5'-guanosine + 7,8-Didemethyl-8-hydroxy-5-deazariboflavin <=> Coenzyme F420-0. 7,8-Didemethyl-8-hydroxy-5-deazariboflavin + (2S)-Lactyl-2-diphospho-5'-guanosine <=> Coenzyme F420-0 + GMP (R09398, EC 2.7.8.28). Catalysed by LPPG:FO 2-phospho-L-lactate transferase: ambt_18400.
(5) Coenzyme F420-0 <=> Coenzyme F420-1. Coenzyme F420-0 + GTP + L-Glutamate <=> Coenzyme F420-1 + GDP + Orthophosphate (R09399, EC 6.3.2.31). Catalysed by coenzyme F420-0:L-glutamate ligase / coenzyme F420-1:gamma-L-glutamate ligase: ambt_18410.
(6) Coenzyme F420-1 <=> Coenzyme F420. Coenzyme F420-1 + GTP + L-Glutamate <=> Coenzyme F420 + GDP + Orthophosphate (R09400, EC 6.3.2.34). Catalysed by coenzyme F420-0:L-glutamate ligase / coenzyme F420-1:gamma-L-glutamate ligase: ambt_18410.

[Tyrosine degradation, tyrosine => homogentisate (module M00044, partly present)]
(1) L-Tyrosine <=> 3-(4-Hydroxyphenyl)pyruvate. L-Tyrosine + 2-Oxoglutarate <=> 3-(4-Hydroxyphenyl)pyruvate + L-Glutamate (R00734, EC 2.6.1.1, 2.6.1.9). Catalysed by aspartate aminotransferase: ambt_09075; histidinol-phosphate aminotransferase: ambt_00855, ambt_04665, ambt_06085.
(2) 3-(4-Hydroxyphenyl)pyruvate <=> Homogentisate. 3-(4-Hydroxyphenyl)pyruvate + Oxygen <=> Homogentisate + CO2 (R02521, EC 1.13.11.27). Catalysed by 4-hydroxyphenylpyruvate dioxygenase: ambt_11005.
(3) Homogentisate <=> 4-Maleylacetoacetate. Homogentisate + Oxygen <=> 4-Maleylacetoacetate (R02519, EC 1.13.11.5). Catalysed by homogentisate 1,2-dioxygenase: ambt_11000.
(4) 4-Maleylacetoacetate <=> 4-Fumarylacetoacetate (R03181, EC 5.2.1.2). Catalysed by maleylacetoacetate isomerase: ambt_12995, ambt_17990.
(5) 4-Fumarylacetoacetate <=> Acetoacetate + Fumarate. Acetoacetate + Fumarate <=> 4-Fumarylacetoacetate + H2O (R01364, EC 3.7.1.2). Catalysed by fumarylacetoacetate (FAA) hydrolase: ambt_13000.

[Pantothenate biosynthesis, valine/L-aspartate => pantothenate (module M00119, partly present)]
(1) L-Valine <=> 3-Methyl-2-oxobutanoic acid. Reaction R01214 (ambt_21780), as in step 5 of module M00019.
(2) 3-Methyl-2-oxobutanoic acid <=> 2-Dehydropantoate. 5,10-Methylenetetrahydrofolate + 3-Methyl-2-oxobutanoic acid + H2O <=> Tetrahydrofolate + 2-Dehydropantoate (R01226, EC 2.1.2.11). Catalysed by 3-methyl-2-oxobutanoate hydroxymethyltransferase: panB (ambt_19505).
(3) 2-Dehydropantoate <=> (R)-Pantoate. (R)-Pantoate + NADP+ <=> 2-Dehydropantoate + NADPH + H+ (R02472, EC 1.1.1.169). Catalysed by 2-dehydropantoate 2-reductase: ambt_11980, ambt_12750.
(4) New starting compound: L-Aspartate <=> beta-Alanine. L-Aspartate <=> beta-Alanine + CO2 (R00489, EC 4.1.1.15). Catalysed by glutamate decarboxylase: ambt_19515.
(5) (R)-Pantoate + beta-Alanine <=> Pantothenate. ATP + (R)-Pantoate + beta-Alanine <=> AMP + Diphosphate + Pantothenate (R02473, EC 6.3.2.1). Catalysed by pantoate--beta-alanine ligase: ambt_19510.

[Pyrimidine deoxyribonucleotide biosynthesis, UDP => dTTP (module M00938, partly present)]
(1) UDP <=> dUDP. Reaction R02018 (ambt_08540, nrdB), as in step 7 of module M00053.
(2) dUDP <=> dUTP. Reaction R02331 (ambt_03950), as in step 8 of module M00053.
(3) dUTP <=> dUMP. Reaction R02100. No gene is listed for this step.
(4) dUMP <=> dTMP. dUMP + 5,10-Methylenetetrahydrofolate <=> Dihydrofolate + dTMP (R02101, EC 2.1.1.45). Catalysed by thymidylate synthase: ambt_15390.
(5) dTMP <=> dTDP. ATP + dTMP <=> ADP + dTDP (R02094, EC 2.7.4.9). Catalysed by dTMP kinase: ambt_09960.
(6) dTDP <=> dTTP. ATP + dTDP <=> ADP + dTTP (R02093, EC 2.7.4.6). Catalysed by nucleoside-diphosphate kinase: ambt_03950.

[Ornithine biosynthesis, glutamate => ornithine (module M00028, partly present)]
(1) L-Glutamate <=> N-Acetyl-L-glutamate. Acetyl-CoA + L-Glutamate <=> CoA + N-Acetyl-L-glutamate (R00259, EC 2.3.1.1). Catalysed by amino-acid N-acetyltransferase: ambt_16100.
(2) N-Acetyl-L-glutamate <=> N-Acetyl-L-glutamate 5-phosphate. ATP + N-Acetyl-L-glutamate <=> ADP + N-Acetyl-L-glutamate 5-phosphate (R02649, EC 2.7.2.8). Catalysed by acetylglutamate kinase: ambt_16080.
(3) N-Acetyl-L-glutamate 5-phosphate <=> N-Acetyl-L-glutamate 5-semialdehyde. N-Acetyl-L-glutamate 5-semialdehyde + Orthophosphate + NADP+ <=> N-Acetyl-L-glutamate 5-phosphate + NADPH + H+ (R03443, EC 1.2.1.38). Catalysed by N-acetyl-gamma-glutamyl-phosphate reductase: argC (ambt_16075).
(4) N-Acetyl-L-glutamate 5-semialdehyde <=> N-Acetylornithine. N-Acetylornithine + 2-Oxoglutarate <=> N-Acetyl-L-glutamate 5-semialdehyde + L-Glutamate (R02283, EC 2.6.1.11). Catalysed by acetylornithine/N-succinyldiaminopimelate aminotransferase: argD.
(5) N-Acetylornithine <=> L-Ornithine. Reaction R00669 or R02282. No gene is listed for this step.

[Pyrimidine degradation, uracil => beta-alanine, thymine => 3-aminoisobutanoate (module M00046, partly present)]
(1) Uracil <=> 5,6-Dihydrouracil. Reaction R00978 or R00977. No gene is listed for this step.
(2) 5,6-Dihydrouracil <=> 3-Ureidopropionate. 5,6-Dihydrouracil + H2O <=> 3-Ureidopropionate (R02269, EC 3.5.2.2). Catalysed by dihydropyrimidinase: ambt_18355.
(3) 3-Ureidopropionate <=> beta-Alanine. 3-Ureidopropionate + H2O <=> beta-Alanine + CO2 + Ammonia (R00905, EC 3.5.1.6). Catalysed by beta-ureidopropionase / N-carbamoyl-L-amino-acid hydrolase: ambt_18365.
(4) New starting compound: Thymine <=> (R)-5,6-Dihydrothymine. Reaction R01415 or R11026. No gene is listed for this step.
(5) (R)-5,6-Dihydrothymine <=> (R)-3-Ureidoisobutyrate. (R)-5,6-Dihydrothymine + H2O <=> (R)-3-Ureidoisobutyrate (R03055, EC 3.5.2.2). Catalysed by dihydropyrimidinase: ambt_18355.
(6) (R)-3-Ureidoisobutyrate <=> (R)-3-Amino-2-methylpropanoate. (R)-3-Ureidoisobutyrate + H2O <=> (R)-3-Amino-2-methylpropanoate + CO2 + Ammonia (R04666, EC 3.5.1.6). Catalysed by beta-ureidopropionase / N-carbamoyl-L-amino-acid hydrolase: ambt_18365.

[Naphthalene degradation, naphthalene => salicylate (module M00534, partly present)]
(1) Naphthalene <=> cis-1,2-Dihydronaphthalene-1,2-diol. Naphthalene + Oxygen + NADH + H+ <=> cis-1,2-Dihydronaphthalene-1,2-diol + NAD+ (R02968, EC 1.14.12.12). Catalysed by naphthalene 1,2-dioxygenase ferredoxin component: ambt_17920, ambt_18015; naphthalene 1,2-dioxygenase subunit alpha: ambt_17895; naphthalene 1,2-dioxygenase subunit beta: ambt_17890; naphthalene 1,2-dioxygenase ferredoxin reductase component: ambt_18035.
(2) cis-1,2-Dihydronaphthalene-1,2-diol <=> Naphthalene-1,2-diol. cis-1,2-Dihydronaphthalene-1,2-diol + NAD+ <=> Naphthalene-1,2-diol + NADH + H+ (R04115, EC 1.3.1.29). Catalysed by cis-1,2-dihydro-1,2-dihydroxynaphthalene/dibenzothiophene dihydrodiol dehydrogenase: ambt_17885.
(3) Naphthalene-1,2-diol <=> 2-Hydroxychromene-2-carboxylate. Reaction R04117. No gene is listed for this step.
